Sphingolipid metabolism in an organism or community that the file does not name
Subsystem of KEGGMatrix (TheMEMOLab/SalmonMicrobialGenomeAtlas_SMGA), a genome-scale metabolic model of an organism or community that the file does not name. It holds 46 reactions.
The model file names no subsystems; reactions are grouped by the subsystem or pathway that their identifiers have in BiGG, VMH, KEGG or MetaCyc, so a group may be only a fragment of its pathway.

1. Palmitoyl-CoA:L-serine C-palmitoyltransferase (decarboxylating) (R01281)
   L-Serine + Palmitoyl-CoA (n-C16:0CoA) <-> CO2 + CoA + 3-Dehydrosphinganine  (cytosol)

2. Sphinganine:NADP+ 3-oxidoreductase (R02978)
   NADP+ + Sphinganine <-> H+ + NADPH + 3-Dehydrosphinganine  (cytosol)

3. N-Acylsphingosine amidohydrolase (R01494)
   H2O + Ceramide <-> Fatty acid + Sphingoid  (cytosol)

4. N-acylsphingosine amidohydrolase (R06518)
   H2O + Dihydroceramide <-> Fatty acid + Sphinganine  (cytosol)

5. Phytoceramide amidohydrolase (R06528)
   H2O + Ceramide II <-> Fatty acid + Phytosphingosine  (cytosol)

6. Sphinganine, NADPH: oxygen oxidoreductase (4-hydroxylating) (R06525)
   O2 + H+ + NADPH + Sphinganine <-> H2O + NADP+ + Phytosphingosine  (cytosol)

7. Acyl-CoA: phytosphingosine N-acyltransferase (R06527)
   Phytosphingosine + C26-CoA <-> CoA + Ceramide II  (cytosol)

8. Dihydroceramide, NADPH: oxygen oxidoreductase (4-hydroxylating) (R06526)
   O2 + H+ + NADPH + Dihydroceramide <-> H2O + NADP+ + Ceramide II  (cytosol)

9. ATP:sphinganine 1-phosphotransferase (R02976)
   ATP C10H12N5O13P3 + Sphinganine <-> ADP C10H12N5O10P2 + Sphinganine 1-phosphate  (cytosol)

10. Sphinganine-1-phosphate pamlmitaldehyde-lyase (R02464)
   Sphinganine 1-phosphate <-> Phosphoethanolamine + Hexadecanal C16H32O  (cytosol)

11. rxn03458 (R06516)
   Sphingosine 1-phosphate <-> Phosphoethanolamine + Hexadecenal  (cytosol)

12. 3-sn-phosphatidate phosphohydrolase (R06520)
   H2O + Sphinganine 1-phosphate <-> Phosphate + Sphinganine  (cytosol)

13. acyl-CoA:sphingosine N-acyltransferase (R06517)
   Acyl-CoA + Sphinganine <-> CoA + Dihydroceramide  (cytosol)

14. rxn07109 (R06519)
   O2 + AH2 + Dihydroceramide <-> 2 H2O + A + Ceramide  (cytosol)

15. ATP:ceramide 1-phosphotransferase (R01495)
   ATP C10H12N5O13P3 + Ceramide <-> ADP C10H12N5O10P2 + Ceramide phosphate  (cytosol)

16. Sphingomyelin ceramide-phosphohydrolase (R02542)
   H2O + Sphingomyelin <-> chol + Ceramide phosphate  (cytosol)

17. 3-sn-phosphatidate phosphohydrolase (R06522)
   H2O + Ceramide phosphate <-> Phosphate + Ceramide  (cytosol)

18. Acyl-CoA:sphingosine N-acyltransferase (R01496)
   Acyl-CoA + Sphingoid <-> CoA + Ceramide  (cytosol)

19. UDPglucose:N-acylsphingosine D-glucosyltransferase (R01497)
   udpg + Ceramide <-> UDP C9H11N2O12P2 + Glucocerebroside  (cytosol)

20. D-Glucosyl-N-acylsphingosine glucohydrolase (R01498)
   H2O + Glucocerebroside <-> D-Glucose + Ceramide  (cytosol)

21. UDPgalactose:N-acylsphingosine D-galactosyltransferase (R01500)
   UDPgalactose + Ceramide <-> UDP C9H11N2O12P2 + Cerebroside  (cytosol)

22. D-Galactosyl-N-acylsphingosine galactohydrolase (R03617)
   H2O + Cerebroside <-> gal + Ceramide  (cytosol)

23. CDPethanolamine:1,2-diacylglycerol ethanolaminephosphotransferase (R01503)
   Ceramide + CDPethanolamine <-> CMP C9H12N3O8P + Ceramide phosphoethanolamine  (cytosol)

24. CDPcholine:N-acylsphingosine cholinephosphotransferase (R01891)
   CDPcholine C14H25N4O11P2 + Ceramide <-> CMP C9H12N3O8P + Sphingomyelin  (cytosol)

25. Sphingomyelin cholinephosphohydrolase (R02541)
   H2O + Sphingomyelin <-> Choline phosphate C5H13NO4P + Ceramide  (cytosol)

26. UDPglucose:N-acylsphingosine D-glucosyltransferase (R06275)
   Ceramide + UDP-glucose <-> UDP + Glucocerebroside  (cytosol)

27. beta-D-Galactosyl-1,4-beta-D-glucosylceramide galactohydrolase (R06099)
   H2O + LacCer <-> gal + Glucocerebroside  (cytosol)

28. rxn02408 (R06276)
   UDP-galactose + Glucocerebroside <-> UDP + LacCer  (cytosol)

29. beta-D-Galactosyl-1,4-beta-D-glucosylceramide galactohydrolase (R03355)
   H2O + LacCer <-> gal + Glucocerebroside  (cytosol)

30. rxn02408 (R03354)
   UDPgalactose + Glucocerebroside <-> UDP C9H11N2O12P2 + LacCer  (cytosol)

31. UDPgalactose:sphingosine 1-beta-galactosyltransferase (R01928)
   UDPgalactose + Sphingoid <-> UDP C9H11N2O12P2 + Psychosine(1+); Galactosylsphingosine  (cytosol)

32. rxn02820 (R04016)
   UDPgalactose + Cerebroside <-> UDP C9H11N2O12P2 + Digalactosylceramide  (cytosol)

33. Digalactosylceramide galactohydrolase (R04019)
   H2O + Digalactosylceramide <-> gal + Cerebroside  (cytosol)

34. 3'-Phosphoadenylylsulfate:galactosylceramide 3'-sulfotransferase (R04017)
   paps + Cerebroside <-> pap + Sulfatide  (cytosol)

35. Sulfatide sulfohydrolase (R04856)
   H2O + Sulfatide <-> so4 + Cerebroside  (cytosol)

36. Acylneuraminyl hydrolase (R04018)
   N-Acetylneuraminate + Cerebroside <-> H2O + GM4  (cytosol)

37. Sulfatide sulfohydrolase (R06280)
   H2O + Sulfatide <-> so4 + Cerebroside  (cytosol)

38. Acylneuraminyl hydrolase (R06147)
   N-Acetylneuraminate + Cerebroside <-> H2O + GM4  (cytosol)

39. UDPgalactose:N-acylsphingosine D-galactosyltransferase (R06277)
   Ceramide + UDP-galactose <-> UDP + Cerebroside  (cytosol)

40. 3'-Phosphoadenylylsulfate:galactosylceramide 3'-sulfotransferase (R06279)
   paps + Cerebroside <-> pap + Sulfatide  (cytosol)

41. 3'-Phosphoadenylylsulfate:digalactosylceramide 3'-sulfotransferase (R05105)
   paps + Digalactosylceramide <-> pap + Digalactosylceramidesulfate  (cytosol)

42. ceramide:phosphatidylcholine cholinephosphotransferase (R08969)
   Lecithin + Ceramide <-> 1,2-Diacyl-sn-glycerol + Sphingomyelin  (cytosol)

43. Acyl-CoA:sphingosine N-acyltransferase (R02543)
   Acyl-CoA + Sphingosyl-phosphocholine <-> CoA + Sphingomyelin  (cytosol)

44. CDPcholine:sphingosine cholinephosphotransferase (R01929)
   CDPcholine C14H25N4O11P2 + Sphingoid <-> CMP C9H12N3O8P + Sphingosyl-phosphocholine  (cytosol)

45. rxn01411 (R01926)
   ATP C10H12N5O13P3 + Sphingoid <-> ADP C10H12N5O10P2 + Sphingosine 1-phosphate  (cytosol)

46. 3-sn-phosphatidate phosphohydrolase (R06521)
   H2O + Sphingosine 1-phosphate <-> Phosphate + Sphingoid  (cytosol)